A KEGG organism pathway
Organism: Plantactinospora sp. BB1 (Prokaryotes > Bacteria > Actinomycetota > Plantactinospora) (part 9 of 9)
Genes are placed on KEGG's reference pathway by orthology. The organism may not use every step.

## Further reactions
Imidazole-4-acetaldehyde <=> Imidazole-4-acetate. Imidazole-4-acetaldehyde + NAD+ + H2O <=> Imidazole-4-acetate + NADH + H+ (R04065, EC 1.2.1.3). Catalysed by aldehyde dehydrogenase (NAD+): C6W10_09700, C6W10_21140.
Nicotinamide-beta-riboside <=> Nicotinamide. Nicotinamide-beta-riboside + Orthophosphate <=> Nicotinamide + alpha-D-Ribose 1-phosphate (R02294, EC 2.4.2.1). Catalysed by purine-nucleoside phosphorylase: deoD.
Nicotinamide-beta-riboside <=> Nicotinamide D-ribonucleotide. Nicotinamide D-ribonucleotide + H2O <=> Nicotinamide-beta-riboside + Orthophosphate (R02323, EC 3.1.3.5). Catalysed by 5'-nucleotidase: C6W10_06545; 5'-nucleotidase: C6W10_33185; 5'/3'-nucleotidase: C6W10_27590.
Nicotinamide D-ribonucleotide <=> NAD+. NAD+ + H2O <=> AMP + Nicotinamide D-ribonucleotide (R00103, EC 3.6.1.22). Catalysed by NAD+ diphosphatase: C6W10_10410, C6W10_13415.
Nicotinamide D-ribonucleotide <=> NAD+. ATP + Nicotinamide D-ribonucleotide <=> Diphosphate + NAD+ (R00137, EC 2.7.7.1, 2.7.7.18). Catalysed by nicotinate-nucleotide adenylyltransferase: C6W10_35180; HTH-type transcriptional regulator, transcriptional repressor of NAD biosynthesis genes: C6W10_36120.
Nicotinamide D-ribonucleotide <=> Nicotinate D-ribonucleotide. Nicotinamide D-ribonucleotide + H2O <=> Nicotinate D-ribonucleotide + Ammonia (R02322, EC 3.5.1.42). Catalysed by nicotinamide-nucleotide amidase: C6W10_14670.
Nicotinamide-beta-riboside <=> Nicotinamide D-ribonucleotide. ATP + Nicotinamide-beta-riboside <=> ADP + Nicotinamide D-ribonucleotide (R02324, EC 2.7.1.22). Catalysed by HTH-type transcriptional regulator, transcriptional repressor of NAD biosynthesis genes: C6W10_36120.
L-Rhamnose <=> L-Rhamnulose (R02437, EC 5.3.1.14). Catalysed by L-rhamnose isomerase / sugar isomerase: rhaI (C6W10_15725).
L-Rhamnulose <=> L-Rhamnulose 1-phosphate. ATP + L-Rhamnulose <=> ADP + L-Rhamnulose 1-phosphate (R03014, EC 2.7.1.5). Catalysed by rhamnulokinase: C6W10_15715.
Deoxycytidine <=> Deoxyuridine. Deoxycytidine + H2O <=> Deoxyuridine + Ammonia (R02485, EC 3.5.4.5). Catalysed by cytidine deaminase: C6W10_09610.
Deoxyuridine <=> dUMP. ATP + Deoxyuridine <=> ADP + dUMP (R02099, EC 2.7.1.21). Catalysed by thymidine kinase: C6W10_00120.
Deoxyuridine <=> dUMP. dUMP + H2O <=> Deoxyuridine + Orthophosphate (R02102, EC 3.1.3.5). Catalysed by 5'-nucleotidase: C6W10_06545; 5'-nucleotidase: C6W10_33185; 5'/3'-nucleotidase: C6W10_27590.
Deoxyuridine <=> Uracil. Deoxyuridine + Orthophosphate <=> Uracil + 2-Deoxy-D-ribose 1-phosphate (R02484, EC 2.4.2.4, 2.4.2.1). Catalysed by thymidine phosphorylase: C6W10_09615; purine-nucleoside phosphorylase: deoD.
(R)-S-Lactoylglutathione <=> Methylglyoxal. (R)-S-Lactoylglutathione <=> Glutathione + Methylglyoxal (R02530, EC 4.4.1.5). Catalysed by lactoylglutathione lyase: C6W10_28780.
Mannitol <=> D-Mannitol 1-phosphate. Protein N(pi)-phospho-L-histidine + Mannitol <=> Protein histidine + D-Mannitol 1-phosphate (R02704, EC 2.7.1.197). Catalysed by mannitol PTS system EIIA component: C6W10_02340.
beta-D-Fructose 6-phosphate <=> alpha-D-Glucose 6-phosphate. alpha-D-Glucose 6-phosphate <=> beta-D-Fructose 6-phosphate (R02740, EC 5.3.1.9). Catalysed by glucose-6-phosphate isomerase: C6W10_33615; glucose-6-phosphate isomerase, archaeal: C6W10_35555.
2-Deoxy-D-ribose 5-phosphate <=> D-Glyceraldehyde 3-phosphate. 2-Deoxy-D-ribose 5-phosphate <=> D-Glyceraldehyde 3-phosphate + Acetaldehyde (R01066, EC 4.1.2.4). Catalysed by deoxyribose-phosphate aldolase: deoC (C6W10_09705).
2-Deoxy-D-ribose 5-phosphate <=> Deoxyribose. 2-Deoxy-D-ribose 5-phosphate + ADP <=> Deoxyribose + ATP (R02750, EC 2.7.1.15). Catalysed by ribokinase: C6W10_04010, C6W10_12975, C6W10_13025.
3-Oxoacyl-[acyl-carrier protein] <=> (3R)-3-Hydroxyacyl-[acyl-carrier protein]. (3R)-3-Hydroxyacyl-[acyl-carrier protein] + NADP+ <=> 3-Oxoacyl-[acyl-carrier protein] + NADPH + H+ (R02767, EC 1.1.1.100). Catalysed by 3-oxoacyl-[acyl-carrier protein] reductase: C6W10_00930, C6W10_01910, fabG, C6W10_09085, C6W10_13575, C6W10_18970, C6W10_19935, C6W10_31020, C6W10_32410, C6W10_33485, C6W10_34365, C6W10_35060, C6W10_36100.
(3R)-3-Hydroxyacyl-[acyl-carrier protein] <=> trans-2,3-Dehydroacyl-[acyl-carrier protein]. (3R)-3-Hydroxyacyl-[acyl-carrier protein] <=> trans-2,3-Dehydroacyl-[acyl-carrier protein] + H2O (R10208, EC 4.2.1.59). Catalysed by 3-hydroxyacyl-[acyl-carrier-protein] dehydratase: C6W10_05985, C6W10_05990.
UDP-N-acetylmuramoyl-L-alanyl-gamma-D-glutamyl-L-lysine <=> UDPMurNAc(oyl-L-Ala-D-gamma-Glu-L-Lys-D-Ala-D-Ala). ATP + UDP-N-acetylmuramoyl-L-alanyl-gamma-D-glutamyl-L-lysine + D-Alanyl-D-alanine <=> ADP + Orthophosphate + UDPMurNAc(oyl-L-Ala-D-gamma-Glu-L-Lys-D-Ala-D-Ala) (R04573, EC 6.3.2.10). Catalysed by UDP-N-acetylmuramoyl-tripeptide--D-alanyl-D-alanine ligase: C6W10_26190.
UDPMurNAc(oyl-L-Ala-D-gamma-Glu-L-Lys-D-Ala-D-Ala) <=> MurAc(oyl-L-Ala-D-gamma-Glu-L-Lys-D-Ala-D-Ala)-diphospho-undecaprenol. UDPMurNAc(oyl-L-Ala-D-gamma-Glu-L-Lys-D-Ala-D-Ala) + di-trans,poly-cis-Undecaprenyl phosphate <=> UMP + MurAc(oyl-L-Ala-D-gamma-Glu-L-Lys-D-Ala-D-Ala)-diphospho-undecaprenol (R05629, EC 2.7.8.13). Catalysed by phospho-N-acetylmuramoyl-pentapeptide-transferase: C6W10_26185.
MurAc(oyl-L-Ala-D-gamma-Glu-L-Lys-D-Ala-D-Ala)-diphospho-undecaprenol <=> Undecaprenyl-diphospho-N-acetylmuramoyl-(N-acetylglucosamine)-L-alanyl-gamma-D-glutamyl-L-lysyl-D-alanyl-D-alanine. MurAc(oyl-L-Ala-D-gamma-Glu-L-Lys-D-Ala-D-Ala)-diphospho-undecaprenol + UDP-N-acetyl-alpha-D-glucosamine <=> Undecaprenyl-diphospho-N-acetylmuramoyl-(N-acetylglucosamine)-L-alanyl-gamma-D-glutamyl-L-lysyl-D-alanyl-D-alanine + UDP (R05662, EC 2.4.1.227). Catalysed by UDP-N-acetylglucosamine--N-acetylmuramyl-(pentapeptide) pyrophosphoryl-undecaprenol N-acetylglucosamine transferase: murG.
Undecaprenyl-diphospho-N-acetylmuramoyl-(N-acetylglucosamine)-L-alanyl-gamma-D-glutamyl-L-lysyl-D-alanyl-D-alanine <=> Undecaprenyl-diphospho-N-acetylmuramoyl-(N-acetylglucosamine)-L-alanyl-D-isoglutaminyl-L-lysyl-D-alanyl-D-alanine. ATP + Undecaprenyl-diphospho-N-acetylmuramoyl-(N-acetylglucosamine)-L-alanyl-gamma-D-glutamyl-L-lysyl-D-alanyl-D-alanine + Ammonia <=> ADP + Orthophosphate + Undecaprenyl-diphospho-N-acetylmuramoyl-(N-acetylglucosamine)-L-alanyl-D-isoglutaminyl-L-lysyl-D-alanyl-D-alanine (R05030, EC 6.3.5.13). Catalysed by lipid II isoglutaminyl synthase (glutamine-hydrolysing): C6W10_26230; lipid II isoglutaminyl synthase (glutamine-hydrolysing): C6W10_26225.
XTP <=> Xanthosine 5'-phosphate. XTP + H2O <=> Xanthosine 5'-phosphate + Diphosphate (R02720, EC 3.6.1.66). Catalysed by XTP/dITP diphosphohydrolase: rdgB.
Pantetheine <=> Pantetheine 4'-phosphate. ATP + Pantetheine <=> ADP + Pantetheine 4'-phosphate (R02971, EC 2.7.1.33). Catalysed by type III pantothenate kinase: C6W10_07370.
Reduced coenzyme F420 <=> Coenzyme F420. Coenzyme F420 + Hydrogen <=> Reduced coenzyme F420 (R03025, EC 1.12.98.1). Catalysed by coenzyme F420 hydrogenase subunit beta: C6W10_22815.
UDP-N-acetylmuramoyl-L-alanine <=> UDP-N-acetylmuramate. ATP + UDP-N-acetylmuramate + L-Alanine <=> ADP + Orthophosphate + UDP-N-acetylmuramoyl-L-alanine (R03193, EC 6.3.2.8). Catalysed by UDP-N-acetylmuramate--alanine ligase: C6W10_26170.
O-Acetyl-L-homoserine <=> L-Cystathionine. O-Acetyl-L-homoserine + L-Cysteine <=> L-Cystathionine + Acetate (R03217, EC 2.5.1.48). Catalysed by cystathionine gamma-synthase: C6W10_23520.
4-Trimethylammoniobutanal <=> 4-Trimethylammoniobutanoate. 4-Trimethylammoniobutanal + NAD+ + H2O <=> 4-Trimethylammoniobutanoate + NADH + H+ (R03283, EC 1.2.1.3). Catalysed by aldehyde dehydrogenase (NAD+): C6W10_09700, C6W10_21140.
2-Carboxy-2,5-dihydro-5-oxofuran-2-acetate <=> 3-Carboxy-cis,cis-muconate (R03307, EC 5.5.1.2). Catalysed by 3-carboxy-cis,cis-muconate cycloisomerase: pcaB (C6W10_03045).
3-Carboxy-cis,cis-muconate <=> 3,4-Dihydroxybenzoate. 3,4-Dihydroxybenzoate + Oxygen <=> 3-Carboxy-cis,cis-muconate (R01631, EC 1.13.11.3). Catalysed by protocatechuate 3,4-dioxygenase, alpha subunit: pcaG (C6W10_03050); protocatechuate 3,4-dioxygenase, beta subunit: pcaH (C6W10_03055).
2-Carboxy-2,5-dihydro-5-oxofuran-2-acetate <=> 2-Oxo-2,3-dihydrofuran-5-acetate. 2-Carboxy-2,5-dihydro-5-oxofuran-2-acetate <=> 2-Oxo-2,3-dihydrofuran-5-acetate + CO2 (R03470, EC 4.1.1.44). Catalysed by 4-carboxymuconolactone decarboxylase: pcaC (C6W10_03035).
2',3'-Cyclic AMP <=> 3'-AMP. 2',3'-Cyclic AMP + H2O <=> 3'-AMP (R03537, EC 3.1.4.16). Catalysed by 2',3'-cyclic-nucleotide 2'-phosphodiesterase / 3'-nucleotidase: C6W10_00640.
3'-AMP <=> Adenosine. 3'-AMP + H2O <=> Adenosine + Orthophosphate (R01562, EC 3.1.3.6). Catalysed by 2',3'-cyclic-nucleotide 2'-phosphodiesterase / 3'-nucleotidase: C6W10_00640; 5'/3'-nucleotidase: C6W10_27590.
2',3'-Cyclic UMP <=> 3'-UMP. 2',3'-Cyclic UMP + H2O <=> 3'-UMP (R03538, EC 3.1.4.16). Catalysed by 2',3'-cyclic-nucleotide 2'-phosphodiesterase / 3'-nucleotidase: C6W10_00640.
3'-UMP <=> Uridine. 3'-UMP + H2O <=> Uridine + Orthophosphate (R01877, EC 3.1.3.6). Catalysed by 2',3'-cyclic-nucleotide 2'-phosphodiesterase / 3'-nucleotidase: C6W10_00640; 5'/3'-nucleotidase: C6W10_27590.
Carbamate <=> Carbamoyl phosphate. ATP + Carbamate <=> ADP + Carbamoyl phosphate (R01395, EC 6.3.5.5). Catalysed by carbamoyl-phosphate synthase large subunit: carB; carbamoyl-phosphate synthase small subunit: C6W10_32035.
D-Allose 6-phosphate <=> D-Allulose 6-phosphate (R09030, EC 5.3.1.6). Catalysed by ribose 5-phosphate isomerase B: C6W10_03575, C6W10_35485.
L-Selenocysteine <=> L-Alanine + Hydrogen selenide. L-Selenocysteine + Reduced acceptor <=> Hydrogen selenide + L-Alanine + Acceptor (R03599, EC 4.4.1.16). Catalysed by cysteine desulfurase / selenocysteine lyase: C6W10_33550.
Hydrogen selenide <=> Selenophosphoric acid. ATP + Hydrogen selenide + H2O <=> AMP + Selenophosphoric acid + Orthophosphate (R03595, EC 2.7.9.3). Catalysed by selenide, water dikinase: selD (C6W10_00510).
Selenophosphoric acid <=> L-Selenocysteinyl-tRNA(Sec). L-Seryl-tRNA(Sec) + Selenophosphoric acid <=> L-Selenocysteinyl-tRNA(Sec) + Orthophosphate (R08219, EC 2.9.1.1). Catalysed by L-seryl-tRNA(Ser) seleniumtransferase: C6W10_00490.
2-Dehydro-3-deoxy-L-fuconate <=> L-Fuconate. L-Fuconate <=> 2-Dehydro-3-deoxy-L-fuconate + H2O (R03688, EC 4.2.1.68). Catalysed by L-fuconate dehydratase: C6W10_07695, C6W10_20720.
Aminoacetone <=> Methylglyoxal. Aminoacetone + H2O + Oxygen <=> Methylglyoxal + Ammonia + Hydrogen peroxide (R02529, EC 1.4.3.21). Catalysed by primary-amine oxidase: C6W10_06190.
Phylloquinone <=> Phylloquinol. Phylloquinone + NADH + H+ <=> Phylloquinol + NAD+ (R03816, EC 1.6.5.2). Catalysed by NAD(P)H dehydrogenase (quinone): C6W10_16145; NAD(P)H dehydrogenase (quinone): C6W10_10110.
Glutaminyl-tRNA <=> L-Glutamyl-tRNA(Gln). Glutaminyl-tRNA + L-Glutamate + Orthophosphate + ADP <=> L-Glutamyl-tRNA(Gln) + L-Glutamine + ATP + H2O (R03905, EC 6.3.5.7). Catalysed by aspartyl-tRNA(Asn)/glutamyl-tRNA(Gln) amidotransferase subunit A: C6W10_13170, C6W10_25595; aspartyl-tRNA(Asn)/glutamyl-tRNA(Gln) amidotransferase subunit B: C6W10_13235; aspartyl-tRNA(Asn)/glutamyl-tRNA(Gln) amidotransferase subunit C: C6W10_13165.
2',3'-Cyclic CMP <=> 3'-CMP. 2',3'-Cyclic CMP + H2O <=> 3'-CMP (R03929, EC 3.1.4.16). Catalysed by 2',3'-cyclic-nucleotide 2'-phosphodiesterase / 3'-nucleotidase: C6W10_00640.
3'-CMP <=> Cytidine. 3'-CMP + H2O <=> Cytidine + Orthophosphate (R02370, EC 3.1.3.6). Catalysed by 2',3'-cyclic-nucleotide 2'-phosphodiesterase / 3'-nucleotidase: C6W10_00640; 5'/3'-nucleotidase: C6W10_27590.
2-Hydroxyglutarate <=> 2-Hydroxyglutaryl-CoA. Acetyl-CoA + 2-Hydroxyglutarate <=> Acetate + 2-Hydroxyglutaryl-CoA (R04000, EC 2.8.3.12). Catalysed by glutaconate CoA-transferase, subunit A: C6W10_17650; glutaconate CoA-transferase, subunit B: C6W10_17645.
3-Hydroxyisovaleryl-CoA <=> 3-Methylcrotonyl-CoA. 3-Hydroxyisovaleryl-CoA <=> 3-Methylcrotonyl-CoA + H2O (R04137, EC 4.2.1.17). Catalysed by enoyl-CoA hydratase: C6W10_13080.
Globoside <=> alpha-D-Galactosyl-(1->4)-beta-D-galactosyl-(1->4)-beta-D-glucosyl-(1<->1)-ceramide. alpha-D-Galactosyl-(1->4)-beta-D-galactosyl-(1->4)-beta-D-glucosyl-(1<->1)-ceramide + N-Acetyl-D-galactosamine <=> Globoside + H2O (R04184, EC 3.2.1.52). Catalysed by hexosaminidase: C6W10_17210, C6W10_34830.
alpha-D-Galactosyl-(1->4)-beta-D-galactosyl-(1->4)-beta-D-glucosyl-(1<->1)-ceramide <=> Lactosylceramide. alpha-D-Galactosyl-(1->4)-beta-D-galactosyl-(1->4)-beta-D-glucosyl-(1<->1)-ceramide + H2O <=> D-Galactose + Lactosylceramide (R03618, EC 3.2.1.22). Catalysed by alpha-galactosidase: C6W10_17535, C6W10_18080, C6W10_18085, C6W10_31525.
(2S,3S)-3-Hydroxy-2-methylbutanoyl-CoA <=> 2-Methylbut-2-enoyl-CoA. (2S,3S)-3-Hydroxy-2-methylbutanoyl-CoA <=> 2-Methylbut-2-enoyl-CoA + H2O (R04204, EC 4.2.1.17). Catalysed by enoyl-CoA hydratase: C6W10_13080.
2-Methylbut-2-enoyl-CoA <=> (S)-2-Methylbutanoyl-CoA. (S)-2-Methylbutanoyl-CoA + Acceptor <=> 2-Methylbut-2-enoyl-CoA + Reduced acceptor (R03172, EC 1.3.8.5, 1.3.8.7). Catalysed by acyl-CoA dehydrogenase: C6W10_01905, C6W10_07075, C6W10_15530; short-chain 2-methylacyl-CoA dehydrogenase: C6W10_34475.
4-Hydroxyphenylethanol <=> 4-Hydroxyphenylacetaldehyde. 4-Hydroxyphenylethanol + NAD+ <=> 4-Hydroxyphenylacetaldehyde + NADH + H+ (R04304, EC 1.1.1.90). Catalysed by aryl-alcohol dehydrogenase: C6W10_17090.
4-Carboxy-4-hydroxy-2-oxoadipate <=> (1E)-4-Oxobut-1-ene-1,2,4-tricarboxylate. 4-Carboxy-4-hydroxy-2-oxoadipate <=> (1E)-4-Oxobut-1-ene-1,2,4-tricarboxylate + H2O (R04478, EC 4.2.1.83). Catalysed by 4-oxalomesaconate hydratase: C6W10_02455.
N-Acetyl-D-galactosaminyl-(N-acetylneuraminyl)-D-galactosyl-D-glucosylceramide <=> GM3. N-Acetyl-D-galactosaminyl-(N-acetylneuraminyl)-D-galactosyl-D-glucosylceramide + H2O <=> GM3 + N-Acetyl-D-galactosamine (R04586, EC 3.2.1.52). Catalysed by hexosaminidase: C6W10_17210, C6W10_34830.
Phenylpropanoate <=> cis-3-(Carboxy-ethyl)-3,5-cyclo-hexadiene-1,2-diol. Phenylpropanoate + Oxygen + NADH + H+ <=> cis-3-(Carboxy-ethyl)-3,5-cyclo-hexadiene-1,2-diol + NAD+ (R06782, EC 1.14.12.19). Catalysed by 3-phenylpropionate/trans-cinnamate dioxygenase ferredoxin reductase component: C6W10_16230; 3-phenylpropionate/trans-cinnamate dioxygenase ferredoxin component: C6W10_33560.
5-Hydroxyindoleacetaldehyde <=> 5-Hydroxyindoleacetate. 5-Hydroxyindoleacetaldehyde + NAD+ + H2O <=> 5-Hydroxyindoleacetate + H+ + NADH (R04903, EC 1.2.1.3). Catalysed by aldehyde dehydrogenase (NAD+): C6W10_09700, C6W10_21140.
5-Hydroxykynurenamine <=> 5-Hydroxykynurenine. 5-Hydroxykynurenamine + CO2 <=> 5-Hydroxykynurenine (R04909, EC 4.1.1.28). Catalysed by aromatic-L-amino-acid/L-tryptophan decarboxylase: C6W10_25555.
Se-Methyl-L-selenocysteine <=> Methaneselenol. Se-Methyl-L-selenocysteine + H2O <=> Pyruvate + Ammonia + Methaneselenol (R09366, EC 4.4.1.1). Catalysed by cystathionine gamma-lyase: C6W10_13660.
L-Selenocysteine <=> L-Selenocystathionine. O-Phosphorylhomoserine + L-Selenocysteine <=> L-Selenocystathionine + Orthophosphate (R04944, EC 2.5.1.48). Catalysed by cystathionine gamma-synthase: C6W10_23520.
L-Selenocystathionine <=> Selenohomocysteine. L-Selenocystathionine + H2O <=> Selenohomocysteine + Ammonia + Pyruvate (R04941, EC 4.4.1.13). Catalysed by cysteine-S-conjugate beta-lyase: C6W10_31510.
Selenohomocysteine <=> L-Selenomethionine. Selenohomocysteine + 5-Methyltetrahydropteroyltri-L-glutamate <=> L-Selenomethionine + Tetrahydropteroyltri-L-glutamate (R09365, EC 2.1.1.13). Catalysed by 5-methyltetrahydrofolate--homocysteine methyltransferase: C6W10_10235, metH.
L-Selenomethionine <=> Methaneselenol. L-Selenomethionine + H2O <=> Methaneselenol + Ammonia + 2-Oxobutanoate (R04770, EC 4.4.1.1, 4.4.1.11). Catalysed by cystathionine gamma-lyase: C6W10_13660; methionine-gamma-lyase: C6W10_19770.
L-Selenomethionine <=> Selenomethionyl-tRNA(Met). ATP + L-Selenomethionine + tRNA(Met) <=> AMP + Diphosphate + Selenomethionyl-tRNA(Met) (R04773, EC 6.1.1.10). Catalysed by methionyl-tRNA synthetase: C6W10_09300.
L-Selenocysteine <=> L-Selenocystathionine. O-Succinyl-L-homoserine + L-Selenocysteine <=> L-Selenocystathionine + Succinate (R04946, EC 2.5.1.48). Catalysed by cystathionine gamma-synthase: C6W10_23520.
GA2 <=> Lactosylceramide. GA2 + H2O <=> Lactosylceramide + N-Acetyl-D-galactosamine (R03492, EC 3.2.1.52). Catalysed by hexosaminidase: C6W10_17210, C6W10_34830.
2',3'-Cyclic GMP <=> Guanosine 3'-phosphate. 2',3'-Cyclic GMP + H2O <=> Guanosine 3'-phosphate (R05135, EC 3.1.4.16). Catalysed by 2',3'-cyclic-nucleotide 2'-phosphodiesterase / 3'-nucleotidase: C6W10_00640.
Guanosine 3'-phosphate <=> Guanosine. Guanosine 3'-phosphate + H2O <=> Guanosine + Orthophosphate (R02148, EC 3.1.3.6). Catalysed by 2',3'-cyclic-nucleotide 2'-phosphodiesterase / 3'-nucleotidase: C6W10_00640; 5'/3'-nucleotidase: C6W10_27590.
trans-3-Chloroacrylic acid <=> trans-3-Chloroallyl aldehyde. trans-3-Chloroallyl aldehyde + H2O <=> trans-3-Chloroacrylic acid + 2 H+ (R05237, EC 1.2.1.3). Catalysed by aldehyde dehydrogenase (NAD+): C6W10_09700, C6W10_21140.
trans-3-Chloroallyl aldehyde <=> trans-3-Chloro-2-propene-1-ol. trans-3-Chloro-2-propene-1-ol + NAD+ <=> trans-3-Chloroallyl aldehyde + NADH + H+ (R05233, EC 1.1.1.1). Catalysed by S-(hydroxymethyl)glutathione dehydrogenase / alcohol dehydrogenase: C6W10_00715; alcohol dehydrogenase, propanol-preferring: C6W10_03215.
cis-3-Chloroacrylic acid <=> cis-3-Chloroallyl aldehyde. cis-3-Chloroallyl aldehyde + H2O <=> cis-3-Chloroacrylic acid + 2 H+ (R05238, EC 1.2.1.3). Catalysed by aldehyde dehydrogenase (NAD+): C6W10_09700, C6W10_21140.
cis-3-Chloroallyl aldehyde <=> cis-3-Chloro-2-propene-1-ol. cis-3-Chloro-2-propene-1-ol + NAD+ <=> cis-3-Chloroallyl aldehyde + NADH + H+ (R05234, EC 1.1.1.1). Catalysed by S-(hydroxymethyl)glutathione dehydrogenase / alcohol dehydrogenase: C6W10_00715; alcohol dehydrogenase, propanol-preferring: C6W10_03215.
Chloroacetic acid <=> Chloroacetaldehyde. Chloroacetaldehyde + NAD+ + H2O <=> Chloroacetic acid + NADH + H+ (R05286, EC 1.2.1.3). Catalysed by aldehyde dehydrogenase (NAD+): C6W10_09700, C6W10_21140.
Chloroacetic acid <=> Glycolate. Chloroacetic acid + H2O <=> Glycolate + Hydrochloric acid (R05287, EC 3.8.1.3). Catalysed by haloacetate dehalogenase: C6W10_00660.
cis-2-Chloro-4-carboxymethylenebut-2-en-1,4-olide <=> 2-Chloromaleylacetate. cis-2-Chloro-4-carboxymethylenebut-2-en-1,4-olide + H2O <=> 2-Chloromaleylacetate (R05511, EC 3.1.1.45). Catalysed by carboxymethylenebutenolidase: C6W10_08130.
Cobalt-precorrin 3 <=> Cobalt-precorrin 4. Cobalt-precorrin 3 + S-Adenosyl-L-methionine <=> Cobalt-precorrin 4 + S-Adenosyl-L-homocysteine (R05809, EC 2.1.1.131). Catalysed by precorrin-2 C20-methyltransferase / precorrin-3B C17-methyltransferase: C6W10_04885.
L-Allothreonine <=> Glycine. L-Allothreonine <=> Glycine + Acetaldehyde (R06171, EC 4.1.2.48). Catalysed by threonine aldolase: C6W10_26485.
(R,R)-Tartaric acid <=> 2-Hydroxy-3-oxosuccinate. (R,R)-Tartaric acid + NAD+ <=> 2-Hydroxy-3-oxosuccinate + NADH + H+ (R06180, EC 1.1.1.93). Catalysed by tartrate dehydrogenase/decarboxylase / D-malate dehydrogenase: C6W10_18120.
4-Fluoromuconolactone <=> 2-Maleylacetate. 4-Fluoromuconolactone + H2O <=> 2-Maleylacetate + Hydrofluoric acid (R08121, EC 3.1.1.45). Catalysed by carboxymethylenebutenolidase: C6W10_08130.
1D-chiro-Inositol <=> 1-Keto-D-chiro-inositol. 1D-chiro-Inositol + NAD+ <=> 1-Keto-D-chiro-inositol + NADH + H+ (R09951, EC 1.1.1.369). Catalysed by myo-inositol 2-dehydrogenase / D-chiro-inositol 1-dehydrogenase: C6W10_01145, C6W10_25785.
Linamarin <=> Acetone cyanohydrin. Linamarin + H2O <=> Acetone cyanohydrin + beta-D-Glucose (R10040, EC 3.2.1.21). Catalysed by beta-glucosidase: C6W10_15570, C6W10_25545, C6W10_25675, C6W10_32505, C6W10_35065; beta-glucosidase: C6W10_05785, C6W10_15520, C6W10_31560.
(S)-2-Aminobutanoate <=> 2-Oxobutanoate. (S)-2-Aminobutanoate + 2-Oxoglutarate <=> 2-Oxobutanoate + L-Glutamate (R10991, EC 2.6.1.42). Catalysed by branched-chain amino acid aminotransferase: C6W10_13505.
(S)-2-Aminobutanoate <=> gamma-L-Glutamyl-L-2-aminobutyrate. ATP + L-Glutamate + (S)-2-Aminobutanoate <=> ADP + Orthophosphate + gamma-L-Glutamyl-L-2-aminobutyrate (R10993, EC 6.3.2.2). Catalysed by glutamate---cysteine ligase: egtA.
Acyl-[acyl-carrier protein] <=> Acyl phosphate. Acyl-[acyl-carrier protein] + Orthophosphate <=> Acyl phosphate + Acyl-carrier protein (R12240, EC 2.3.1.274). Catalysed by phosphate acyltransferase: C6W10_13795.
UDP-N-acetylmuramoyl-L-alanine <=> UDP-N-acetyl-alpha-D-muramoyl-L-alanyl-L-glutamate. ATP + UDP-N-acetylmuramoyl-L-alanine + L-Glutamate <=> ADP + Orthophosphate + UDP-N-acetyl-alpha-D-muramoyl-L-alanyl-L-glutamate (R12272, EC 6.3.2.53). Catalysed by UDP-N-acetylmuramoyl-L-alanine---L-glutamate ligase: C6W10_06560.
UDP-N-acetyl-alpha-D-muramoyl-L-alanyl-L-glutamate <=> UDP-N-acetylmuramoyl-L-alanyl-D-glutamate. ATP + UDP-N-acetyl-alpha-D-muramoyl-L-alanyl-L-glutamate + H2O <=> AMP + Diphosphate + UDP-N-acetylmuramoyl-L-alanyl-D-glutamate (R12271, EC 5.1.1.23). Catalysed by UDP-N-acetyl-alpha-D-muramoyl-L-alanyl-L-glutamate epimerase: C6W10_33120.
Daidzin <=> Daidzein. Daidzin + H2O <=> Daidzein + beta-D-Glucose (R13051, EC 3.2.1.21). Catalysed by beta-glucosidase: C6W10_15570, C6W10_25545, C6W10_25675, C6W10_32505, C6W10_35065; beta-glucosidase: C6W10_05785, C6W10_15520, C6W10_31560.
Acyl-[acyl-carrier protein] + Malonyl-[acyl-carrier protein] <=> 3-Oxoacyl-[acyl-carrier protein] + CO2 + Acyl-carrier protein (R02768, EC 2.3.1.179). Catalysed by 3-oxoacyl-[acyl-carrier-protein] synthase II: C6W10_01805, C6W10_01810, C6W10_06015, C6W10_06025, C6W10_06030, C6W10_06045, C6W10_06055, C6W10_17360, fabF.

## Other genes on the map
C6W10_09400: acyl-CoA desaturase [K00507; EC 1.14.19.1]
atpB (C6W10_23130): ATP synthase F0 subunit A [K02108]
C6W10_23120: F0F1 ATP synthase subunit B [K02109]
C6W10_23125: F0F1 ATP synthase subunit C [K02110]
C6W10_23110: F0F1 ATP synthase subunit alpha [K02111; EC 7.1.2.2, 7.2.2.1]
atpD (C6W10_23100): F0F1 ATP synthase subunit beta [K02112; EC 7.1.2.2, 7.2.2.1]
C6W10_23115: F0F1 ATP synthase subunit delta [K02113]
C6W10_23085: F0F1 ATP synthase subunit epsilon [K02114]
C6W10_23105: F0F1 ATP synthase subunit gamma [K02115]
ctaD (C6W10_12275): cytochrome c oxidase subunit I [K02274; EC 7.1.1.9]
ctaD (C6W10_19080): cytochrome c oxidase subunit I [K02274; EC 7.1.1.9]
ctaD (C6W10_19330): cytochrome c oxidase subunit I [K02274; EC 7.1.1.9]
ctaD (C6W10_20445): cytochrome c oxidase subunit I [K02274; EC 7.1.1.9]
coxB (C6W10_26860): cytochrome c oxidase subunit II [K02275; EC 7.1.1.9]
C6W10_26835: cytochrome B [K02276; EC 7.1.1.9]
C6W10_26200: penicillin-binding protein 2 [K03587; EC 3.4.16.4]
C6W10_10505: oxidoreductase [K03885; EC 1.6.5.9]
C6W10_19305: FAD-dependent oxidoreductase [K03885; EC 1.6.5.9]
C6W10_23635: NADH dehydrogenase FAD-containing subunit [K03885; EC 1.6.5.9]
C6W10_26840: cytochrome C [K03889; EC 7.1.1.8]
C6W10_26845: (2Fe-2S)-binding protein [K03890; EC 7.1.1.8]
C6W10_26850: cytochrome b [K03891; EC 7.1.1.8]
C6W10_34310: peptidoglycan glycosyltransferase [K05364]
C6W10_34165: D-alanyl-D-alanine carboxypeptidase [K07258; EC 3.4.16.4]
C6W10_34455: D-alanyl-D-alanine carboxypeptidase [K07258; EC 3.4.16.4]
dacB (C6W10_07150): D-alanyl-D-alanine carboxypeptidase/D-alanyl-D-alanine-endopeptidase [K07259; EC 3.4.16.4, 3.4.21.-]
C6W10_10290: glycosyl hydrolase [K08738]
C6W10_17255: glycosyl hydrolase [K08738]
C6W10_24450: PKD domain-containing protein [K08738]
C6W10_01670: L-lysine 6-monooxygenase [K10531; EC 1.14.13.195, 1.14.13.196]
C6W10_13230: hypothetical protein [K13686; EC 2.4.2.46]
C6W10_10725: hypothetical protein [K14340; EC 2.4.1.-]
C6W10_28755: hypothetical protein [K19200]
C6W10_12700: enediyne biosynthesis protein [K21160]
C6W10_12725: hypothetical protein [K21161]
C6W10_12730: RNA-binding protein [K21162]
C6W10_12735: enediyne biosynthesis protein [K21163]
C6W10_12755: cytochrome P450 [K21164]
C6W10_12695: regulator [K21165]
C6W10_12690: glucose-methanol-choline oxidoreductase [K21166]
C6W10_12670: TIGR03084 family protein [K21167]
C6W10_25045: theronine dehydrogenase [K22969; EC 1.1.1.47]
C6W10_26855: cytochrome C oxidase subunit IV [K27109; EC 7.1.1.9]

Name of this pathway: Metabolic pathways - Plantactinospora sp. BB1
KEGG pathway plat01100

## Modules complete in this genome
Valine/isoleucine biosynthesis, pyruvate => valine / 2-oxobutanoate => isoleucine (M00019)
Riboflavin biosynthesis, plants and bacteria, GTP => riboflavin/FMN/FAD (M00125)
C10-C20 isoprenoid biosynthesis, bacteria (M00364)
C10-C20 isoprenoid biosynthesis, archaea (M00365)
Histidine biosynthesis, PRPP => histidine (M00026)
Ornithine biosynthesis, glutamate => ornithine (M00028)
Methionine degradation (M00035)
Adenine ribonucleotide biosynthesis, IMP => ADP,ATP (M00049)
Guanine ribonucleotide biosynthesis, IMP => GDP,GTP (M00050)
Deoxyribonucleotide biosynthesis, ADP/GDP/CDP/UDP => dATP/dGTP/dCTP/dUTP (M00053)
beta-Oxidation, acyl-CoA synthesis (M00086)
Glucuronate degradation, glucuronate => pyruvate + glyceraldehyde-3P (M00061)
Cysteine biosynthesis, homocysteine + serine => cysteine (M00338)
NADH:quinone oxidoreductase, prokaryotes (M00144)
Citrate cycle, first carbon oxidation, oxaloacetate => 2-oxoglutarate (M00010)
Citrate cycle, second carbon oxidation, 2-oxoglutarate => oxaloacetate (M00011)
Glyoxylate cycle (M00012)
Glycolysis, core module involving three-carbon compounds (M00002)
Gluconeogenesis, oxaloacetate => fructose-6P (M00003)
Pentose phosphate pathway (Pentose phosphate cycle) (M00004)
PRPP biosynthesis, ribose-5P => PRPP (M00005)
Pentose phosphate pathway, oxidative phase, glucose-6P => ribulose-5P (M00006)
Glycolysis (Embden-Meyerhof pathway), glucose => pyruvate (M00001)
NAD biosynthesis, aspartate => quinolinate => NAD (M00115)
Pantothenate biosynthesis, valine/L-aspartate => pantothenate (M00119)
Pentose phosphate pathway, non-oxidative phase, fructose-6P => ribose-5P (M00007)
Citrate cycle (TCA cycle, Krebs cycle) (M00009)
Proline biosynthesis, glutamate => proline (M00015)
Lysine biosynthesis, succinyl-DAP pathway, aspartate => lysine (M00016)
Threonine biosynthesis, aspartate => homoserine => threonine (M00018)
Coenzyme A biosynthesis, pantothenate => CoA (M00120)
Biotin biosynthesis, pimeloyl-ACP/CoA => biotin (M00123)
C5 isoprenoid biosynthesis, non-mevalonate pathway (M00096)
Lycopene biosynthesis, geranylgeranyl-PP => lycopene (M00097)
Purine degradation, xanthine => urea (M00546)
Cytochrome bc1 complex respiratory unit (M00151)
Cytochrome c oxidase, prokaryotes (M00155)
UDP-Glc biosynthesis, Glc => UDP-Glc (M00549)
Glycine cleavage system (M00621)
Galactose degradation, Leloir pathway, galactose => alpha-D-glucose-1P (M00632)
UDP-Gal biosynthesis, Gal => UDP-Gal (M00554)
Isoleucine biosynthesis, threonine => 2-oxobutanoate => isoleucine (M00570)
F-type ATPase, prokaryotes and chloroplasts (M00157)
Phosphate acetyltransferase-acetate kinase pathway, acetyl-CoA => acetate (M00579)
Leucine biosynthesis, 2-oxoisovalerate => 2-oxoisocaproate (M00432)
Fatty acid biosynthesis, elongation (M00083)
CAM (Crassulacean acid metabolism), dark (M00168)
Pyruvate oxidation, pyruvate => acetyl-CoA (M00307)
Phosphatidylethanolamine (PE) biosynthesis, PA => PS => PE (M00093)
9-membered enediyne core biosynthesis, malonyl-CoA => 3-hydroxyhexadeca-4,6,8,10,12,14-hexaenoyl-ACP => 9-membered enediyne core (M00824)
Arginine biosynthesis, ornithine => arginine (M00844)
Siroheme biosynthesis, glutamyl-tRNA => siroheme (M00846)
dTDP-L-Rha biosynthesis, Glc-1P => dTDP-L-Rha (M00793)
Glycogen biosynthesis, glucose-1P => glycogen/starch (M00854)
Lipoic acid biosynthesis, plants and bacteria, octanoyl-ACP => dihydrolipoyl-E2/H (M00881)
Pyrimidine deoxyribonucleotide biosynthesis, UDP => dTTP (M00938)
UDP-L-FucNAc biosynthesis, UDP-GlcNAc => UDP-L-FucNAc (M00923)
Proline degradation, proline => glutamate (M00970)
Proline metabolism (M00972)
Heme biosynthesis, bacteria, glutamyl-tRNA => coproporphyrin III => heme (M00926)
UDP-GlcNAc biosynthesis, prokaryotes, Fru-6P => UDP-GlcNAc (M00909)
Adenine ribonucleotide degradation, AMP => Urate (M00958)
Pyridoxal phosphate biosynthesis, R5P + glyceraldehyde-3P + glutamine => pyridoxal-P (M00916)
Menaquinone biosynthesis, futalosine pathway (M00930)
UDP-MurNAc biosynthesis, Fru-6P => UDP-MurNAc (M00995)
Ornithine-ammonia cycle (M00978)
GDP-D-Rha4N biosynthesis, Fru-6P => GDP-D-Rha4N (M01006)
UDP-ManNAcA biosynthesis, UDP-GlcNAc => UDP-ManNAcA (M01014)
GDP-Man biosynthesis, Fru-6P => GDP-Man (M01000)

## Related pathways
Glycolysis / Gluconeogenesis; Citrate cycle (TCA cycle); Pentose phosphate pathway; Pentose and glucuronate interconversions; Fructose and mannose metabolism; Galactose metabolism; Ascorbate and aldarate metabolism; Fatty acid biosynthesis; Fatty acid degradation; Mycolic acid biosynthesis; Ubiquinone and other terpenoid-quinone biosynthesis; Oxidative phosphorylation; Arginine biosynthesis; Purine metabolism; Pyrimidine metabolism; Alanine, aspartate and glutamate metabolism; Glycine, serine and threonine metabolism; Monobactam biosynthesis; Cysteine and methionine metabolism; Valine, leucine and isoleucine degradation; Valine, leucine and isoleucine biosynthesis; Lysine biosynthesis; Lysine degradation; Penicillin and cephalosporin biosynthesis; Arginine and proline metabolism; Carbapenem biosynthesis; Histidine metabolism; Tyrosine metabolism; Phenylalanine metabolism; Chlorocyclohexane and chlorobenzene degradation; Benzoate degradation; Fluorobenzoate degradation; Tryptophan metabolism; Phenylalanine, tyrosine and tryptophan biosynthesis; Novobiocin biosynthesis; Phenazine biosynthesis; beta-Alanine metabolism; Taurine and hypotaurine metabolism; Selenocompound metabolism; Cyanoamino acid metabolism; D-Amino acid metabolism; Glutathione metabolism; Starch and sucrose metabolism; Other glycan degradation; Other types of O-glycan biosynthesis; Mannose type O-glycan biosynthesis; Amino sugar and nucleotide sugar metabolism; Streptomycin biosynthesis; Polyketide sugar unit biosynthesis; Acarbose and validamycin biosynthesis; Lipopolysaccharide biosynthesis; O-Antigen nucleotide sugar biosynthesis; Exopolysaccharide biosynthesis; Peptidoglycan biosynthesis; Teichoic acid biosynthesis; Glycerolipid metabolism; Inositol phosphate metabolism; Glycerophospholipid metabolism; Arabinogalactan biosynthesis - Mycobacterium; alpha-Linolenic acid metabolism; Sphingolipid metabolism; Pyruvate metabolism; Xylene degradation; Toluene degradation; Polycyclic aromatic hydrocarbon degradation; Chloroalkane and chloroalkene degradation; Naphthalene degradation; Aminobenzoate degradation; Glyoxylate and dicarboxylate metabolism; Propanoate metabolism; Styrene degradation; Butanoate metabolism; C5-Branched dibasic acid metabolism; One carbon pool by folate; Methane metabolism; Carbon fixation by Calvin cycle; Other carbon fixation pathways; Thiamine metabolism; Riboflavin metabolism; Vitamin B6 metabolism; Nicotinate and nicotinamide metabolism; Pantothenate and CoA biosynthesis; Biotin metabolism; Lipoic acid metabolism; Folate biosynthesis; Porphyrin metabolism; Terpenoid backbone biosynthesis; Carotenoid biosynthesis; Pinene, camphor and geraniol degradation; Sesquiterpenoid and triterpenoid biosynthesis; Nitrogen metabolism; Sulfur metabolism; Caprolactam degradation; Degradation of flavonoids; Steroid degradation; Biosynthesis of various antibiotics; Biosynthesis of various plant secondary metabolites; Biosynthesis of unsaturated fatty acids; Biosynthesis of ansamycins; Biosynthesis of enediyne antibiotics
